One subsystem of iCHO1766 (KontoravdiLab/Bilevel-strain-design), a genome-scale metabolic model of an organism or community that the file does not name: 4 reactions and 7 genes.

1. acyl-CoA dehydrogenase (butanoyl-CoA), mitochondrial, EC 1.3.3.6, 1.3.8.1, 1.3.8.7
   FAD + Butanoyl-CoA -> FADH2 + Crotonoyl-CoA(4-); (E)-but-2-enoyl-CoA  (mitochondrion)
   Genes: (100774097) or (100763159) or (100766828)

2. 3-hydroxybutyryl-CoA dehydratase, mitochondrial, EC 4.2.1.55
   H2O + Crotonoyl-CoA(4-); (E)-but-2-enoyl-CoA <-> (R)-3-hydroxybutanoyl-CoA(4-)  (mitochondrion)
   Genes: 100757273

3. (R)-3-Hydroxybutanoate:NAD+ oxidoreductase, EC 1.1.1.30
   NAD(1-) + (R)-3-hydroxybutyrate <-> H+ + NADH(2-) + acetoacetate  (mitochondrion)
   Genes: (100774340) or (100766065)

4. 2-Hydroxyglutarate:(acceptor) 2-oxidoreductase, EC 1.1.99.2
   FAD + 2-Hydroxyglutarate -> 2-Oxoglutarate + FADH2  (mitochondrion)
   Genes: 100768751

Genes: 100757273, 100774097, 100763159, 100766828, 100774340, 100766065, 100768751

Subsystem: BUTANOATE METABOLISM